Cofactor and Prosthetic Group Biosynthesis in an organism or community that the file does not name
Subsystem of SRR9206140.asm1 (Gibbons-Lab/2021_microbiome_course_data), a genome-scale metabolic model of an organism or community that the file does not name. It holds 128 reactions and 108 genes.
The model file names no subsystems; reactions are grouped by the subsystem or pathway that their identifiers have in BiGG, VMH, KEGG or MetaCyc, so a group may be only a fragment of its pathway.

- Chorismate + L-Glutamine => 4-amino-4-deoxychorismate + L-Glutamate in the cytosol. 4-amino-4-deoxychorismate synthase (EC 2.6.1.85), encoded by k141_79_52 or k141_79_53 or k141_85_32 or (k141_79_52 and k141_79_53) or (k141_79_53 and k141_85_32).
- 4-amino-4-deoxychorismate => 4-Aminobenzoate + H+ + Pyruvate in the cytosol. 4-aminobenzoate synthase (EC 4.1.3.38), encoded by k141_59_20 or k141_79_53 or k141_85_31 or k141_85_32.
- 4-Aminobenzoate + 6-hydroxymethyl-dihydropterin pyrophosphate => Dihydropteroate + Diphosphate in the cytosol. Dihydropteroate synthase (EC 2.5.1.15), encoded by k141_82_47.
- ATP + Dihydropteroate + L-Glutamate => ADP + 7,8-Dihydrofolate + H+ + Phosphate in the cytosol. Dihydrofolate synthase (EC 6.3.2.12, 6.3.2.17), encoded by k141_94_37.
- 7,8-Dihydrofolate + H+ + NADPH <=> NADP+ + 5,6,7,8-Tetrahydrofolate in the cytosol. Dihydrofolate reductase (EC 1.5.1.3), encoded by k141_112_80 or k141_53_137 or k141_53_138.
- Glyceraldehyde 3-phosphate + H+ + Pyruvate => CO2 + 1-deoxy-D-xylulose 5-phosphate in the cytosol. 1-deoxy-D-xylulose 5-phosphate synthase (EC 2.2.1.7), encoded by k141_14_17 or k141_58_55.
- 1-deoxy-D-xylulose 5-phosphate + H+ + NADPH => 2-C-methyl-D-erythritol 4-phosphate + NADP+ in the cytosol. 1-deoxy-D-xylulose reductoisomerase (EC 1.1.1.267), encoded by k141_53_40.
- 2-C-methyl-D-erythritol 4-phosphate + CTP + H+ => 4-(cytidine 5'-diphospho)-2-C-methyl-D-erythritol + Diphosphate in the cytosol. 2-C-methyl-D-erythritol 4-phosphate cytidylyltransferase (EC 2.7.7.60), encoded by k141_154_17 or k141_56_14.
- 4-(cytidine 5'-diphospho)-2-C-methyl-D-erythritol + ATP => 2-phospho-4-(cytidine 5'-diphospho)-2-C-methyl-D-erythritol + ADP + H+ in the cytosol. 4-(cytidine 5'-diphospho)-2-C-methyl-D-erythritol kinase (EC 2.7.1.148), encoded by k141_118_17.
- 2-phospho-4-(cytidine 5'-diphospho)-2-C-methyl-D-erythritol => 2-C-methyl-D-erythritol 2,4-cyclodiphosphate + CMP in the cytosol. 2-C-methyl-D-erythritol 2,4-cyclodiphosphate synthase (EC 4.6.1.12), encoded by k141_154_17.
- 2-C-methyl-D-erythritol 2,4-cyclodiphosphate + NADH => 1-hydroxy-2-methyl-2-(E)-butenyl 4-diphosphate + H2O + NAD+ in the cytosol. 2C-methyl-D-erythritol 2,4 cyclodiphosphate dehydratase, encoded by k141_137_54.
- 1-hydroxy-2-methyl-2-(E)-butenyl 4-diphosphate + H+ + NADH => Dimethylallyl diphosphate + H2O + NAD+ in the cytosol. 1-hydroxy-2-methyl-2-(E)-butenyl 4-diphosphate reductase (dmpp) (EC 1.17.1.2), encoded by k141_83_79.
- Dimethylallyl diphosphate + Isopentenyl diphosphate => Geranyl diphosphate + Diphosphate in the cytosol. Dimethylallyltranstransferase (EC 2.5.1.1), encoded by k141_152_8 or k141_1_13.
- Geranyl diphosphate + Isopentenyl diphosphate => Farnesyl diphosphate + Diphosphate in the cytosol. Geranyltranstransferase (EC 2.5.1.10), encoded by k141_112_10 or k141_152_8 or k141_1_13.
- Farnesyl diphosphate + 5 Isopentenyl diphosphate => All-trans-Octaprenyl diphosphate + 5 Diphosphate in the cytosol. Octaprenyl pyrophosphate synthase (EC 2.5.1.90), encoded by k141_1_13.
- 1,4-Dihydroxy-2-naphthoate + H+ + All-trans-Octaprenyl diphosphate => 2-Demethylmenaquinol 8 + CO2 + Diphosphate in the cytosol. 1,4-dihydroxy-2-naphthoate octaprenyltransferase (EC 2.5.1.74), encoded by k141_53_30.
- 2-Demethylmenaquinol 8 + S-Adenosyl-L-methionine => S-Adenosyl-L-homocysteine + H+ + Menaquinol 8 in the cytosol. S-adenosylmethione:2-demthylmenaquinole methyltransferase (menaquinone 8) (EC 2.1.1.163), encoded by k141_61_7.
- Farnesyl diphosphate + 8 Isopentenyl diphosphate + H+ => 8 Diphosphate + Undecaprenyl diphosphate in the cytosol. Undecaprenyl diphosphate synthase (EC 2.5.1.31), encoded by k141_112_10 or (k141_112_10 and k141_1_13).
- 1-hydroxy-2-methyl-2-(E)-butenyl 4-diphosphate + H+ + NADH => H2O + Isopentenyl diphosphate + NAD+ in the cytosol. 1-hydroxy-2-methyl-2-(E)-butenyl 4-diphosphate reductase (ipdp) (EC 1.17.1.2), encoded by k141_83_79.
- 1-deoxy-D-xylulose 5-phosphate + NAD+ + O-Phospho-4-hydroxy-L-threonine => CO2 + 2 H2O + H+ + NADH + Pyridoxine 5'-phosphate + Phosphate in the cytosol. Pyridoxine 5'-phosphate synthase, encoded by k141_56_9 or (k141_56_9 and k141_83_118).
- O2 + Pyridoxine 5'-phosphate => Hydrogen peroxide + Pyridoxal 5'-phosphate in the cytosol. Pyridoxine 5'-phosphate oxidase (EC 1.4.3.5), encoded by k141_57_32.
- D-Alanine + Pyridoxal 5'-phosphate => Pyridoxamine 5'-phosphate + Pyruvate in the cytosol. D-alanine transaminase, encoded by k141_29_10.
- H2O + Pyridoxamine 5'-phosphate => Phosphate + Pyridoxamine in the cytosol. Hypothetical enyme (EC 3.1.3.74), no gene assigned.
- ATP + Pyridoxamine => ADP + H+ + Pyridoxamine 5'-phosphate in the cytosol. Pyridoxamine kinase (EC 2.7.1.35), encoded by k141_35_57.
- H2O + O2 + Pyridoxamine 5'-phosphate => Hydrogen peroxide + Ammonium + Pyridoxal 5'-phosphate in the cytosol. Pyridoxamine 5'-phosphate oxidase (EC 1.4.3.5), encoded by k141_57_32.
- L-Alanine + Pyridoxal 5'-phosphate => Pyridoxamine 5'-phosphate + Pyruvate in the cytosol. Alanine transaminase, encoded by k141_29_10.
- ATP + L-Cysteine + 1-deoxy-D-xylulose 5-phosphate + L-Tyrosine => 4-Hydroxy-benzyl alcohol + 4-Methyl-5-(2-phosphoethyl)-thiazole + L-Alanine + AMP + CO2 + H2O + H+ + Diphosphate in the cytosol. Thiazole phosphate synthesis, encoded by k141_118_42 or k141_118_45 or k141_77_10 or k141_95_26 or (k141_118_42 and k141_95_26) or (k141_118_42 and k141_118_43 and k141_118_45) or (k141_118_42 and k141_118_43 and k141_118_45 and k141_118_47).
- 2-Methyl-4-amino-5-hydroxymethylpyrimidine diphosphate + 4-Methyl-5-(2-phosphoethyl)-thiazole + H+ => Diphosphate + Thiamin monophosphate in the cytosol. Thiamine-phosphate diphosphorylase (EC 2.5.1.3), encoded by k141_118_46 or k141_85_5.
- ATP + Thiamin monophosphate => ADP + Thiamine diphosphate in the cytosol. Thiamine-phosphate kinase (EC 2.7.4.16), encoded by k141_89_41.
- 2-Oxoglutarate + H+ + Thiamine diphosphate => CO2 + Succinate semialdehyde-thiamin diphosphate anion in the cytosol. 2-oxoglutarate decarboxylase (EC 4.1.1.71), encoded by k141_45_59.
- Isochorismate + Succinate semialdehyde-thiamin diphosphate anion => 2-Succinyl-6-hydroxy-2,4-cyclohexadiene-1-carboxylate + Pyruvate + Thiamine diphosphate in the cytosol. 2-succinyl-6-hydroxy-2,4-cyclohexadiene 1-carboxylate synthase, encoded by k141_45_59.
- 2-Succinyl-6-hydroxy-2,4-cyclohexadiene-1-carboxylate => H2O + O-Succinylbenzoate in the cytosol. O-succinylbenzoate-CoA synthase (EC 4.2.1.113), no gene assigned.
- ATP + CoA + O-Succinylbenzoate => AMP + Diphosphate + O-Succinylbenzoyl-CoA in the cytosol. O-succinylbenzoate-CoA ligase (EC 6.2.1.26), encoded by k141_87_5.
- H+ + O-Succinylbenzoyl-CoA => 1,4-dihydroxy-2-napthoyl-CoA + H2O in the cytosol. 1,4-dihydroxy-2-napthoyl-CoA synthase, encoded by k141_45_58.
- 1,4-dihydroxy-2-napthoyl-CoA + H2O => CoA + 1,4-Dihydroxy-2-naphthoate + H+ in the cytosol. 1,4-dihydroxy-2-napthoyl-CoA thioesterase, encoded by k141_45_61.
- O-Succinylbenzoyl-CoA => CoA + 1,4-Dihydroxy-2-naphthoate in the cytosol. Naphthoate synthase (EC 4.1.3.36), encoded by k141_45_58.
- H2O + Thiamine diphosphate => H+ + Phosphate + Thiamin monophosphate in the cytosol. Thiamin pyrophosphatase (EC 3.6.1.-, 3.6.1.15), encoded by k141_141_13.
- L-Alanine + H+ + Pimeloyl-CoA <=> 8-Amino-7-oxononanoate + CO2 + CoA in the cytosol. 8-amino-7-oxononanoate synthase (EC 2.3.1.47), encoded by k141_144_27 or k141_58_15 or k141_58_95.
- 8-Amino-7-oxononanoate + S-Adenosyl-L-methionine <=> S-Adenosyl-4-methylthio-2-oxobutanoate + 7,8-Diaminononanoate in the cytosol. Adenosylmethionine-8-amino-7-oxononanoate transaminase (EC 2.6.1.62), encoded by k141_58_94.
- ATP + CO2 + 7,8-Diaminononanoate => ADP + Dethiobiotin + 3 H+ + Phosphate in the cytosol. Dethiobiotin synthase (EC 6.3.3.3), encoded by k141_58_98.
- L-Cysteine + Dethiobiotin <=> L-Alanine + Biotin + 2 H+ in the cytosol. Biotin synthase (ala-L producing), encoded by k141_58_94.
- Dethiobiotin + 2 Sulfur <=> Biotin + Hydrogen sulfide in the cytosol. Biotin synthase (EC 2.8.1.6), encoded by k141_58_94 or k141_77_9.
- S-Adenosyl-L-methionine + Dethiobiotin + Sulfur => Biotin + 5'-Deoxyadenosine + H+ + L-Methionine in the cytosol. Biotin synthase (EC 2.8.1.6), encoded by k141_58_94.
- 5'-Deoxyadenosine + H2O => 5'-deoxyribose + Adenine in the cytosol. 5'-deoxyadenosine nuclosidase, no gene assigned.
- 2 S-Adenosyl-L-methionine + Dethiobiotin + Sulfur => Biotin + 2 5'-Deoxyadenosine + 2 L-Methionine in the cytosol. DTBTST, encoded by k141_58_94.
- ATP + L-Glutamate + TRNA (Glu) => AMP + L-Glutamyl-tRNA(Glu) + Diphosphate in the cytosol. Glutamyl-tRNA synthetase (EC 6.1.1.17, 6.1.1.24), encoded by k141_92_8 or k141_94_27.
- L-Glutamyl-tRNA(Glu) + H+ + NADPH => L-Glutamate 1-semialdehyde + NADP+ + TRNA (Glu) in the cytosol. Glutamyl-tRNA reductase (EC 1.2.1.70), no gene assigned.
- L-Glutamate 1-semialdehyde <=> 5-Amino-4-oxopentanoate in the cytosol. Glutamate-1-semialdehyde aminotransferase (EC 5.4.3.8), no gene assigned.
- 2 5-Amino-4-oxopentanoate => 2 H2O + H+ + Porphobilinogen in the cytosol. Porphobilinogen synthase (EC 4.2.1.24), no gene assigned.
- H2O + 4 Porphobilinogen => Hydroxymethylbilane + 4 Ammonium in the cytosol. Hydroxymethylbilane synthase (EC 2.5.1.61, 4.3.1.8), no gene assigned.
- Hydroxymethylbilane => H2O + Uroporphyrinogen III in the cytosol. Uroporphyrinogen-III synthase (EC 4.2.1.75), no gene assigned.
- 2 S-Adenosyl-L-methionine + Uroporphyrinogen III => 2 S-Adenosyl-L-homocysteine + Dihydrosirohydrochlorin + H+ in the cytosol. Uroporphyrinogen methyltransferase (EC 2.1.1.107), encoded by k141_24_107.
- Dihydrosirohydrochlorin + NAD+ => H+ + NADH + Sirohydrochlorin in the cytosol. Sirohydrochlorin dehydrogenase (NAD) (EC 1.3.1.76), encoded by k141_24_107.
- Fe2+ + Sirohydrochlorin => 3 H+ + Siroheme in the cytosol. Sirohydrochlorin ferrochelatase (EC 4.99.1.4), encoded by k141_24_107.
- 4 H+ + Uroporphyrinogen III => 4 CO2 + Coproporphyrinogen III in the cytosol. Uroporphyrinogen decarboxylase (uroporphyrinogen III) (EC 4.1.1.37), no gene assigned.
- Coproporphyrinogen III + 2 H+ + O2 => 2 CO2 + 2 H2O + Protoporphyrinogen IX in the cytosol. Coproporphyrinogen oxidase (O2 required) (EC 1.3.3.3), encoded by k141_128_128.
- 1.5 O2 + Protoporphyrinogen IX => 3 H2O + Protoporphyrin in the cytosol. Protoporphyrinogen oxidase (aerobic) (EC 1.3.3.4), encoded by k141_112_13.
- Fe2+ + Protoporphyrin => 2 H+ + Protoheme in the cytosol. Ferrochelatase (EC 4.99.1.1), encoded by k141_130_79.
- 2 S-Adenosyl-L-methionine + Coproporphyrinogen III => 2 CO2 + 2 5'-Deoxyadenosine + 2 L-Methionine + Protoporphyrinogen IX in the cytosol. Oxygen Independent coproporphyrinogen-III oxidase (EC 1.3.98.3, 1.3.99.22), encoded by k141_128_128 or k141_58_41.
- L-Glutamate + 2-Oxo-3-hydroxy-4-phosphobutanoate <=> 2-Oxoglutarate + O-Phospho-4-hydroxy-L-threonine in the cytosol. O-Phospho-4-hydroxy-L-threonine:2-oxoglutarate aminotransferase (EC 2.6.1.52), encoded by k141_27_76.
- 2-Oxoglutarate + H+ + Isochorismate => 2-succinyl-5-enolpyruvyl-6-hydroxy-3-cyclohexene-1-carboxylate + CO2 in the cytosol. 2-succinyl-5-enolpyruvyl-6-hydroxy-3-cyclohexene-1-carboxylate synthase (EC 2.2.1.9), encoded by k141_45_59.
- 2-succinyl-5-enolpyruvyl-6-hydroxy-3-cyclohexene-1-carboxylate => 2-Succinyl-6-hydroxy-2,4-cyclohexadiene-1-carboxylate + Pyruvate in the cytosol. 2-succinyl-6-hydroxy-2,4-cyclohexadiene 1-carboxylate synthase (EC 4.2.99.20), encoded by k141_45_59.
- H2O + O-Phospho-4-hydroxy-L-threonine => 4-Hydroxy-L-threonine + Phosphate in the cytosol. 4-Hydroxy-L-threonine synthase (EC 4.2.3.1), encoded by k141_24_44.
- 4-Hydroxy-L-threonine + ATP => ADP + H+ + O-Phospho-4-hydroxy-L-threonine in the cytosol. 4-Hydroxy-L-threonine kinase (EC 2.7.1), no gene assigned.
- 5-amino-1-(5-phospho-D-ribosyl)imidazole + H2O + NAD+ => 4-Amino-2-methyl-5-phosphomethylpyrimidine + 2 Formate + 3 H+ + NADH in the cytosol. 4-amino-2-methyl-5-phosphomethylpyrimidine synthetase, encoded by k141_118_44.
- 4-Amino-2-methyl-5-phosphomethylpyrimidine + ATP => 2-Methyl-4-amino-5-hydroxymethylpyrimidine diphosphate + ADP in the cytosol. Phosphomethylpyrimidine kinase (EC 2.7.4.7), encoded by k141_35_57 or k141_85_5.
- L-Aspartate + H+ => Beta-Alanine + CO2 in the cytosol. Aspartate 1-decarboxylase (EC 4.1.1.11, 4.1.1.15), encoded by k141_10_40 or k141_83_34.
- Beta-Alanine + ATP + (R)-Pantoate => AMP + H+ + (R)-Pantothenate + Diphosphate in the cytosol. Pantothenate synthase (EC 6.3.2.1), encoded by k141_83_33.
- ATP + (R)-Pantothenate => D-4'-Phosphopantothenate + ADP + H+ in the cytosol. Pantothenate kinase (EC 2.7.1.33), no gene assigned.
- D-4'-Phosphopantothenate + CTP + L-Cysteine => N-((R)-4-Phosphopantothenoyl)-L-cysteine + CMP + H+ + Diphosphate in the cytosol. Phosphopantothenate-cysteine ligase (EC 6.3.2.5), encoded by k141_58_6.
- N-((R)-4-Phosphopantothenoyl)-L-cysteine + H+ => CO2 + Pantetheine 4'-phosphate in the cytosol. Phosphopantothenoylcysteine decarboxylase (EC 4.1.1.36), encoded by k141_58_6.
- ATP + H+ + Pantetheine 4'-phosphate => Dephospho-CoA + Diphosphate in the cytosol. Pantetheine-phosphate adenylyltransferase (EC 2.7.7.3), encoded by k141_131_84 or k141_93_103.
- ATP + Dephospho-CoA => ADP + CoA + H+ in the cytosol. Dephospho-CoA kinase (EC 2.7.1.24), encoded by k141_62_52.
- L-Aspartate + Ubiquinone-8 => H+ + Iminoaspartate + Ubiquinol-8 in the cytosol. L-aspartate oxidase, encoded by k141_46_23.
- Dihydroxyacetone phosphate + Iminoaspartate => 2 H2O + Phosphate + Quinolinate in the cytosol. Quinolinate synthase (EC 2.5.1.72), encoded by k141_141_15.
- 2 H+ + 5-Phospho-alpha-D-ribose 1-diphosphate + Quinolinate => CO2 + Nicotinate D-ribonucleotide + Diphosphate in the cytosol. Nicotinate-nucleotide diphosphorylase (carboxylating) (EC 2.4.2.19), encoded by k141_57_19.
- L-Aspartate + Menaquinone 8 => H+ + Iminoaspartate + Menaquinol 8 in the cytosol. L-aspartate oxidase, encoded by k141_46_23.
- L-Aspartate + Fumarate => H+ + Iminoaspartate + Succinate in the cytosol. L-aspartate oxidase (EC 1.5.99), encoded by k141_46_23.
- L-Aspartate + O2 => Hydrogen peroxide + H+ + Iminoaspartate in the cytosol. L-aspartate oxidase (EC 1.4.3.16), encoded by k141_46_23.
- ATP + CoA + Pimelate => AMP + Pimeloyl-CoA + Diphosphate in the cytosol. 6-carboxyhexanoate-CoA ligase (EC 6.2.1.14), no gene assigned.
- D-Ribulose 5-phosphate => 3,4-dihydroxy-2-butanone 4-phosphate + Formate in the cytosol. 3,4-Dihydroxy-2-butanone-4-phosphate synthase (EC 4.1.99.12), encoded by k141_24_30.
- 4-(1-D-Ribitylamino)-5-aminouracil + 3,4-dihydroxy-2-butanone 4-phosphate => 6,7-Dimethyl-8-(1-D-ribityl)lumazine + 2 H2O + Phosphate in the cytosol. Riboflavin synthase (EC 2.5.1.78, 2.5.1.9), encoded by k141_83_12 or k141_94_21 or (k141_83_12 and k141_94_21).
- 2 6,7-Dimethyl-8-(1-D-ribityl)lumazine => 4-(1-D-Ribitylamino)-5-aminouracil + Riboflavin C17H20N4O6 in the cytosol. Riboflavin synthase (EC 2.5.1.9), encoded by k141_83_12 or k141_94_21 or (k141_83_12 and k141_94_21).
- ATP + Riboflavin C17H20N4O6 => ADP + FMN C17H19N4O9P + H+ in the cytosol. Riboflavin kinase (EC 2.7.1.26), encoded by k141_10_19.
- ATP + FMN C17H19N4O9P + H+ => FAD + Diphosphate in the cytosol. FMN adenylyltransferase (EC 2.7.7.2), encoded by k141_10_19.
- FMN C17H19N4O9P + H+ + NADPH => Reduced FMN + NADP+ in the cytosol. FMN reductase (EC 1.5.1.-, 1.5.1.38, 1.5.1.39), encoded by k141_58_60 or k141_79_68.
- 2,3-dihydroxybenzoylserine + H2O => 2,3-Dihydroxybenzoate + L-Serine in the cytosol. 2 3 dihydroxybenzoylserine hydrolase, no gene assigned.
- 2,3-Dihydro-2,3-dihydroxybenzoate + NAD+ <=> 2,3-Dihydroxybenzoate + H+ + NADH in the cytosol. 2,3-dihydro-2,3-dihydroxybenzoate dehydrogenase (EC 1.3.1.28), encoded by k141_112_80.
- ATP + 1-deoxy-D-xylulose => ADP + 1-deoxy-D-xylulose 5-phosphate + H+ in the cytosol. 1-Deoxy-D-xylulose kinase (EC 2.7.1), encoded by k141_85_3.
- D-Erythrose 4-phosphate + H2O + NAD+ <=> 4-Phospho-D-erythronate + 2 H+ + NADH in the cytosol. Erythrose 4-phosphate dehydrogenase (EC 1.2.1.72), encoded by k141_83_22.
- 4-Phospho-D-erythronate + NAD+ <=> H+ + NADH + 2-Oxo-3-hydroxy-4-phosphobutanoate in the cytosol. Erythronate 4-phosphate (4per) dehydrogenase (EC 1.1.1.290), encoded by k141_138_70 or k141_57_30.
- ATP + GDP => AMP + H+ + Guanosine 3',5'-bis(diphosphate) in the cytosol. GDP diphosphokinase (EC 2.7.6.5), encoded by k141_107_9 or k141_76_2.
- H2O + Guanosine 3',5'-bis(diphosphate) => GDP + Diphosphate in the cytosol. Guanosine-3',5'-bis(diphosphate) 3'-diphosphatase (EC 3.1.7.2), encoded by k141_107_9 or k141_83_85.
- Oxidized glutathione + H+ + NADPH <=> 2 Reduced glutathione + NADP+ in the cytosol. Glutathione oxidoreductase (EC 1.8.1.7), encoded by k141_137_27 or k141_66_66 or k141_92_17.
- Formaldehyde + Reduced glutathione <=> Hydroxymethylglutathione in the cytosol. Formaldehyde glutathione ligase (spontaneous) (EC 4.4.1.22), spontaneous (no gene).
- Hydroxymethylglutathione + NAD+ <=> S-Formylglutathione + H+ + NADH in the cytosol. Formaldehyde dehydrogenase (EC 1.1.1.284), encoded by k141_130_11 or k141_38_3.
- S-Formylglutathione + H2O => Formate + Reduced glutathione + H+ in the cytosol. S-Formylglutathione hydralase (EC 3.1.2.12), encoded by k141_150_12.
- Reduced glutathione + H2O => Cys Gly + L-Glutamate in the periplasm. Glutathione hydralase (periplasmic) (EC 3.4.19.13), no gene assigned.
- GTP + H2O => 2-Amino-4-hydroxy-6-(erythro-1,2,3-trihydroxypropyl)dihydropteridine triphosphate + Formate + H+ in the cytosol. GTP cyclohydrolase I (EC 3.5.4.16), encoded by k141_56_22.
- 2-Amino-4-hydroxy-6-(erythro-1,2,3-trihydroxypropyl)dihydropteridine triphosphate + H2O => Dihydroneopterin monophosphate + H+ + Diphosphate in the cytosol. Dihydroneopterin triphosphate pyrophosphatase (EC 3.6.1.67), encoded by k141_151_2 or k141_27_92 or k141_77_20 or k141_87_82.
- Dihydroneopterin monophosphate + H2O => Dihydroneopterin + Phosphate in the cytosol. Dihydroneopterin monophosphate dephosphorylase (EC 3.6.1.-), encoded by k141_151_2 or k141_27_92 or k141_77_20.
- Dihydroneopterin <=> 6-hydroxymethyl dihydropterin + Glycolaldehyde in the cytosol. Dihydroneopterin aldolase reversible (EC 4.1.2.25), encoded by k141_54_159.
- 6-hydroxymethyl dihydropterin + ATP => 6-hydroxymethyl-dihydropterin pyrophosphate + AMP + H+ in the cytosol. 6-hydroxymethyl-dihydropterin pyrophosphokinase (EC 2.7.6.3), encoded by k141_46_50 or k141_82_47.
- GTP + 3 H2O => 2,5-Diamino-6-(ribosylamino)-4-(3H)-pyrimidinone 5'-phosphate + Formate + 2 H+ + Diphosphate in the cytosol. GTP cyclohydrolase II (25drapp) (EC 3.5.4.25), encoded by k141_24_30.
- 2,5-Diamino-6-(ribosylamino)-4-(3H)-pyrimidinone 5'-phosphate + H2O + H+ => 5-Amino-6-(5'-phosphoribosylamino)uracil + Ammonium in the cytosol. Diaminohydroxyphosphoribosylaminopryrimidine deaminase (25drapp) (EC 3.5.4.26), encoded by k141_112_12.
- 5-Amino-6-(5'-phosphoribosylamino)uracil + H+ + NADPH => 5-Amino-6-(5'-phosphoribitylamino)uracil + NADP+ in the cytosol. 5-amino-6-(5-phosphoribosylamino)uracil reductase (EC 1.1.1.193), encoded by k141_112_12.
- 5-Amino-6-(5'-phosphoribitylamino)uracil + H2O => 4-(1-D-Ribitylamino)-5-aminouracil + Phosphate in the cytosol. Pyrimidine phosphatase (EC 3.1.3.-, 3.1.3.104), encoded by k141_14_67 or (k141_83_12 and k141_94_21).
- ATP + GTP => AMP + Guanosine 3'-diphosphate 5'-triphosphate + H+ in the cytosol. GTP diphosphokinase (EC 2.7.6.5), encoded by k141_107_9 or k141_76_2.
- Guanosine 3'-diphosphate 5'-triphosphate + H2O => GTP + Diphosphate in the cytosol. Guanosine 3'-diphosphate 5'-triphosphate 3'-diphosphatase (EC 3.1.7.2), encoded by k141_107_9 or k141_83_85.
- 4-Methyl-5-(2-hydroxyethyl)-thiazole + ATP => 4-Methyl-5-(2-phosphoethyl)-thiazole + ADP + H+ in the cytosol. Hydroxyethylthiazole kinase (EC 2.7.1.50), encoded by k141_118_46 or k141_77_10.
- 4-Amino-5-hydroxymethyl-2-methylpyrimidine + ATP => 4-Amino-2-methyl-5-phosphomethylpyrimidine + ADP + H+ in the cytosol. Hydroxymethylpyrimidine kinase (ATP) (EC 2.7.1.49), encoded by k141_85_5.
- Chorismate <=> Isochorismate in the cytosol. Isochorismate synthase (EC 5.4.4.2), encoded by k141_45_59 or k141_45_60.
- H2O + Isochorismate => 2,3-Dihydro-2,3-dihydroxybenzoate + Pyruvate in the cytosol. Isochorismatase (EC 3.3.2.1), no gene assigned.
- ATP + Lipoate + H+ => Lipoyl-AMP + Diphosphate in the cytosol. Lipoate-ATP adenylate transferase (EC 2.7.7.63, 6.3.1.20), encoded by k141_98_26.
- Lipoyl-AMP => AMP + Lipoate (protein bound) in the cytosol. Lipoyl-adenylate protein ligase, encoded by k141_98_26.
- 3-Methyl-2-oxobutanoate + H2O + 5,10-Methylenetetrahydrofolate => 2-Dehydropantoate + 5,6,7,8-Tetrahydrofolate in the cytosol. 3-methyl-2-oxobutanoate hydroxymethyltransferase (EC 2.1.2.11), encoded by k141_76_4.
- 2-Dehydropantoate + H+ + NADPH => NADP+ + (R)-Pantoate in the cytosol. 2-dehydropantoate 2-reductase (EC 1.1.1.169), encoded by k141_80_9.
- H2O + NAD+ => AMP + 2 H+ + NMN in the cytosol. NAD diphosphatase (EC 3.6.1.22, 3.6.1.9), encoded by k141_144_2 or k141_57_1.
- ATP + H+ + NMN => NAD+ + Diphosphate in the cytosol. Nicotinamide-nucleotide adenylyltransferase (EC 2.7.7.1, 2.7.7.18), encoded by k141_53_32.
- H2O + NMN => Ammonium + Nicotinate D-ribonucleotide in the cytosol. Nicotinamide-nucleotide amidase (EC 3.5.1.42), encoded by k141_96_14.
- ATP + NAD+ => ADP + H+ + NADP+ in the cytosol. NAD kinase (EC 2.7.1.23), encoded by k141_56_8.
- H2O + NAD+ => ADPribose + H+ + Nicotinamide in the cytosol. NAD nucleosidase (EC 3.2.2.5, 3.2.2.6, 3.5.1.-), no gene assigned.
- H2O + Nicotinamide => Nicotinate + Ammonium in the cytosol. Nicotinamidase (EC 3.5.1.19), encoded by k141_24_85.
- ATP + H2O + Nicotinate + 5-Phospho-alpha-D-ribose 1-diphosphate => ADP + Nicotinate D-ribonucleotide + Phosphate + Diphosphate in the cytosol. Nicotinic acid mononucleotide pyrophosphorylase (EC 6.3.4.21), encoded by k141_53_13.
- ATP + Deamino-NAD+ + Ammonium => AMP + H+ + NAD+ + Diphosphate in the cytosol. NAD synthase (nh3) (EC 6.3.1.5, 6.3.5.1), encoded by k141_30_33.
- ATP + Pyridoxine => ADP + H+ + Pyridoxine 5'-phosphate in the cytosol. Pyridoxine kinase (EC 2.7.1.35), encoded by k141_35_57.
- ATP + Thiamin => ADP + H+ + Thiamin monophosphate in the cytosol. Thiamine kinase (EC 2.7.1.89), no gene assigned.
- S-Adenosyl-L-methionine + NADPH + L-Tyrosine => P-Cresol + 5'-Deoxyadenosine + Dehydroglycine + H+ + L-Methionine + NADP+ in the cytosol. Tyrosine lyase (EC 4.1.99.19), encoded by k141_118_45.